AGORA2 Sutterella wadsworthensis 2 1 59BFAA: Thiamine metabolism
Organism: Sutterella wadsworthensis 2 1 59BFAA
10 reactions and 10 genes.

1. 4-amino-5-hydroxymethyl-2-methylpyrimidine synthetase (AHMMPS)
   5-amino-1-(5-phospho-D-ribosyl)imidazole + H2O -> 4-Amino-5-hydroxymethyl-2-methylpyrimidine + glycolaldehyde + 0.5 O2 + phosphate  (cytosol)
   Genes: HMPREF9465_RS11655

2. hydroxymethylpyrimidine kinase (ATP) (HMPK1), EC 2.7.1.49
   4-Amino-5-hydroxymethyl-2-methylpyrimidine + ATP -> 4-Amino-2-methyl-5-phosphomethylpyrimidine + ADP + H+  (cytosol)
   Genes: HMPREF9465_RS02655

3. phosphomethylpyrimidine kinase (PMPK), EC 2.7.4.7
   4-Amino-2-methyl-5-phosphomethylpyrimidine + ATP -> 2-Methyl-4-amino-5-hydroxymethylpyrimidine diphosphate + ADP  (cytosol)
   Genes: 742823.3.510_18.peg

4. thiamine-phosphate diphosphorylase (TMPPP), EC 2.5.1.3
   2-Methyl-4-amino-5-hydroxymethylpyrimidine diphosphate + 4-Methyl-5-(2-phosphoethyl)-thiazole + H+ -> Diphosphate + Thiamin monophosphate  (cytosol)
   Genes: HMPREF9465_RS08855

5. thiamine-phosphate kinase (TMPK), EC 2.7.4.16
   ATP + Thiamin monophosphate -> ADP + Thiamine diphosphate  (cytosol)
   Genes: HMPREF9465_RS08355

6. Thiamine-phosphate diphosphorylase (TMPPP_1)
   2-Methyl-4-amino-5-hydroxymethylpyrimidine diphosphate + 4-Methyl-5-[2-(phosphonooxy)ethyl]-1,3-thiazole-2-carboxylate + 2 H+ <-> CO2 + Diphosphate + Thiamin monophosphate  (cytosol)
   Genes: 742823.3.1739_5.peg

7. 4-amino-2-methyl-5-phosphomethylpyrimidine synthetase (AMPMS2)
   5-amino-1-(5-phospho-D-ribosyl)imidazole + H2O + NAD+ -> 4-Amino-2-methyl-5-phosphomethylpyrimidine + 2 Formate + 3 H+ + NADH  (cytosol)

8. 4-amino-2-methyl-5-phosphomethylpyrimidine synthetase (AMPMS3)
   5-amino-1-(5-phospho-D-ribosyl)imidazole + S-Adenosyl-L-methionine -> 4-Amino-2-methyl-5-phosphomethylpyrimidine + carbon monoxide + 5-Deoxyadenosine + Formate + 2 H+ + L-methionine  (cytosol)
   Genes: 742823.3.2305_16.peg

9. hydroxyethylthiazole kinase (HETZK), EC 2.7.1.50
   4-Methyl-5-(2-hydroxyethyl)-thiazole + ATP -> 4-Methyl-5-(2-phosphoethyl)-thiazole + ADP + H+  (cytosol)
   Genes: WP_038007369.1 or HMPREF9465_RS08860

10. thiazole phosphate synthesis (THZPSN)
   ATP + L-cysteine + 1-deoxy-D-xylulose 5-phosphate + L-tyrosine -> 4-Hydroxy-benzyl alcohol + 4-Methyl-5-(2-phosphoethyl)-thiazole + L-alanine + AMP + CO2 + H2O + H+ + Diphosphate  (cytosol)
   Genes: unknown genes and HMPREF9465_RS07210 and unknown gene

Genes: HMPREF9465_RS11655, 742823.3.2305_16.peg, WP_038007369.1, HMPREF9465_RS08860, HMPREF9465_RS02655, 742823.3.510_18.peg, HMPREF9465_RS07210, HMPREF9465_RS08355, HMPREF9465_RS08855, 742823.3.1739_5.peg